Folate biosynthesis in Faecalimonas nexilis
Subsystem of 29361.42 (emmamglass/ProbioticsAndWomensHealth), a genome-scale metabolic model of Faecalimonas nexilis. It holds 7 reactions and 7 genes.
The model file names no subsystems; reactions are grouped by the subsystem or pathway that their identifiers have in BiGG, VMH, KEGG or MetaCyc, so a group may be only a fragment of its pathway.
The model names genes by KEGG entries, such as ful:C4N20_06915. These are probably homologs, not this organism's own genes.

1. Gtp 8,9-Hydrolase (rxn00302_c), EC 3.5.4.16
   H2O + GTP -> Formamidopyrimidine nucleoside triphosphate + H+  (cytosol)
   Genes: ful:C4N20_06915

2. Formamidopyrimidine Nucleoside Triphosphate Amidohydrolase (rxn03419_c), EC 3.5.4.16
   H2O + Formamidopyrimidine nucleoside triphosphate <-> 2,5-Diaminopyrimidine nucleoside triphosphate + Formate + H+  (cytosol)
   Genes: ful:C4N20_06915

3. 2,5-Diaminopyrimidine Nucleoside Triphosphate Mutase (rxn03421_c), EC 3.5.4.16
   2,5-Diaminopyrimidine nucleoside triphosphate <-> 2,5-Diamino-6-(5'-triphosphoryl-3',4'-trihydroxy-2'-oxopentyl)- amino-4-oxopyrimidine  (cytosol)
   Genes: ful:C4N20_06915

4. 2-Amino-4-Hydroxy-6-(Erythro-1,2,3-Trihydroxypropyl) Dihydropteridine Triphosphate Hydrolase (rxn03174_c), EC 3.5.4.16
   2,5-Diamino-6-(5'-triphosphoryl-3',4'-trihydroxy-2'-oxopentyl)- amino-4-oxopyrimidine -> 7,8-Dihydroneopterin 3'-triphosphate + H2O  (cytosol)
   Genes: ful:C4N20_06915

5. 2-Amino-4-Hydroxy-6-(Erythro-1,2,3-Trihydroxypropyl) Dihydropteridine Triphosphate Phosphohydrolase (Alkaline Optimum) (rxn03167_c), EC 3.1.3.1
   3 H2O + 7,8-Dihydroneopterin 3'-triphosphate -> Dihydroneopterin + 3 Phosphate + 2 H+  (cytosol)
   Genes: llm:llmg_1854 or pmo:Pmob_1448

6. Molybdenum Cofactor Biosynthesis Protein 1 (rxn24829_c), EC 4.1.99.18
   H2O + GTP -> 8-amino-2,12,12-trihydroxy-4,4a,5a,6,9,10,11,11a,12,12a-decahydro-[1,3,2]dioxaphosphinino[4',5':5,6]pyrano[3,2-g]pteridine 2-oxide + PPi + H+  (cytosol)
   Genes: mpz:Marpi_1498 or ddn:DND132_3024 or cbk:CLL_A1165

7. 7,8-dihydrofolate synthetase (rxn19488_c), EC 6.3.2.12, 6.3.2.17
   Dihydropteroate + ATP + L-Glutamate -> ADP + Phosphate + H+ + Dihydrofolate  (cytosol)
   Genes: rgn:RGna_15300